A KEGG organism pathway
Organism: Paenibacillus sp. S02 (Prokaryotes > Bacteria > Bacilli > Paenibacillus)
Derived from the reference map by orthology, which does not show that the pathway is active here.
Only part of this genome's gene assignments is listed here.

## Interactions and regulation (reference wiring, genes placed by orthology)
- Key: -> activation, -| inhibition, => induced expression, =| repressed expression, --- binding, -+- dissociation, ..> indirect effect, -/- lost interaction, ... state change.
- D-Mannose is linked to the complex of manZ_1 + sorA_1/sorA_2 + manX_1/manX_3/manX_4 (relation type not given)
- The complex of manZ_1 + sorA_1/sorA_2 + manX_1/manX_3/manX_4 is linked to D-Mannose 6-phosphate (relation type not given)
- lacC_1 is linked to beta-D-Fructose 1,6-bisphosphate (relation type not given)
- N-Acetyl-D-glucosamine is linked to ptsG_3 (relation type not given)
- ptsG_3 is linked to N-Acetyl-D-glucosamine 6-phosphate (relation type not given)
- D-Glucose/D-Glucoside is linked to gamP/ptsG_2 (relation type not given)
- gamP/ptsG_2 is linked to D-Glucose 6-phosphate (relation type not given)
- Arbutin/Salicin is linked to bglF_1 group (bglF_1, bglF_2, bglF_3, bglF_4, bglF_5, bglF_6, bglF_7, bglF_8, bglF_10, bglF_11, bglF_12, bglF_13, bglF_14) (relation type not given)
- bglF_1 group is linked to Arbutin 6-phosphate/Salicin 6-phosphate (relation type not given)
- Galactitol is linked to the complex of gatB_1 + KAI36_04423 [gatA] (relation type not given)
- The complex of gatB_1 + KAI36_04423 [gatA] is linked to Galactitol 1-phosphate (relation type not given)
- Mannitol is linked to mtlF/mtlA (relation type not given)
- mtlF/mtlA is linked to D-Mannitol 1-phosphate (relation type not given)
- D-Mannose -> manP_2 (phosphorylation)
- manP_2 -> D-Mannose 6-phosphate (phosphorylation)
- Ascorbate is linked to ulaA (relation type not given)
- ulaA is linked to L-Ascorbate 6-phosphate (relation type not given)
- Cellobiose/Chitobiose is linked to the complex of licC_1 group (licC_1, gmuC_1, licC_2, gmuC_2) + licB group (licB, celA_1, celA_2, celA_3, gmuB) (relation type not given)
- The complex of licC_1 group + licB group is linked to N,N'-Diacetylchitobiose 6'-phosphate/6-Phospho-beta-D-glucosyl-(1,4)-D-glucose (relation type not given)

## Genes
- lacC_1 (KAI36_01738): 1-phosphofructokinase [K00882; EC 2.7.1.56]
- bglF_1 (KAI36_00636): beta-glucoside PTS system EIICBA component [K02757; EC 2.7.1.-]
- bglF_2 (KAI36_01391): beta-glucoside PTS system EIICBA component [K02757; EC 2.7.1.-]
- bglF_3 (KAI36_01393): beta-glucoside PTS system EIICBA component [K02757; EC 2.7.1.-]
- bglF_4 (KAI36_01744): beta-glucoside PTS system EIICBA component [K02757; EC 2.7.1.-]
- bglF_5 (KAI36_02309): beta-glucoside PTS system EIICBA component [K02757; EC 2.7.1.-]
- bglF_6 (KAI36_02549): beta-glucoside PTS system EIICBA component [K02757; EC 2.7.1.-]
- bglF_7 (KAI36_02567): beta-glucoside PTS system EIICBA component [K02757; EC 2.7.1.-]
- bglF_8 (KAI36_02619): beta-glucoside PTS system EIICBA component [K02757; EC 2.7.1.-]
- bglF_10 (KAI36_03796): beta-glucoside PTS system EIICBA component [K02757; EC 2.7.1.-]
- bglF_11 (KAI36_04150): beta-glucoside PTS system EIICBA component [K02757; EC 2.7.1.-]
- bglF_12 (KAI36_04236): beta-glucoside PTS system EIICBA component [K02757; EC 2.7.1.-]
- bglF_13 (KAI36_04393): beta-glucoside PTS system EIICBA component [K02757; EC 2.7.1.-]
- bglF_14 (KAI36_04544): beta-glucoside PTS system EIICBA component [K02757; EC 2.7.1.-]
- licB (KAI36_02469): cellobiose PTS system EIIB component [K02760; EC 2.7.1.196, 2.7.1.205]
- celA_1 (KAI36_02807): cellobiose PTS system EIIB component [K02760; EC 2.7.1.196, 2.7.1.205]
- celA_2 (KAI36_03351): cellobiose PTS system EIIB component [K02760; EC 2.7.1.196, 2.7.1.205]
- celA_3 (KAI36_04246): cellobiose PTS system EIIB component [K02760; EC 2.7.1.196, 2.7.1.205]
- gmuB (KAI36_05219): cellobiose PTS system EIIB component [K02760; EC 2.7.1.196, 2.7.1.205]
- licC_1 (KAI36_02471): cellobiose PTS system EIIC component [K02761]
- gmuC_1 (KAI36_03349): cellobiose PTS system EIIC component [K02761]
- licC_2 (KAI36_04244): cellobiose PTS system EIIC component [K02761]
- gmuC_2 (KAI36_05217): cellobiose PTS system EIIC component [K02761]
- manP_1 (KAI36_00229): fructose PTS system EIIA component [K02768; EC 2.7.1.202]
- fruA_1 (KAI36_00230): fructose PTS system EIIB component [K02769; EC 2.7.1.202]
- KAI36_04423: Phosphoenolpyruvate-dependent sugar phosphotransferase system, EIIA 2 [K02773; EC 2.7.1.200]
- gatB_1 (KAI36_04429): galactitol PTS system EIIB component [K02774; EC 2.7.1.200]
- manX_1 (KAI36_01576): mannose PTS system EIIA component [K02793; EC 2.7.1.191]
- manX_3 (KAI36_01580): mannose PTS system EIIA component [K02793; EC 2.7.1.191]
- manX_4 (KAI36_01581): mannose PTS system EIIAB component [K02794; EC 2.7.1.191]
- sorA_1 (KAI36_01578): mannose PTS system EIIC component [K02795]
- sorA_2 (KAI36_01582): mannose PTS system EIIC component [K02795]
- manZ_1 (KAI36_01579): mannose PTS system EIID component [K02796]
- mtlF (KAI36_03981): mannitol PTS system EIIA component [K02798; EC 2.7.1.197]
- mtlA (KAI36_03983): mannitol PTS system EIICBA or EIICB component [K02800; EC 2.7.1.197]
- ptsG_3 (KAI36_04133): N-acetylglucosamine PTS system EIICBA or EIICB component [K02804; EC 2.7.1.193]
- ulaA (KAI36_03902): ascorbate PTS system EIIC component [K03475]
- ptsI_1 (KAI36_03306): phosphoenolpyruvate-protein phosphotransferase (PTS system enzyme I) [K08483; EC 2.7.3.9]
- ptsI_2 (KAI36_03988): phosphoenolpyruvate-protein phosphotransferase (PTS system enzyme I) [K08483; EC 2.7.3.9]
- ptsG_1 (KAI36_00257): maltose PTS system EIICB or EIICBA component [K20108; EC 2.7.1.208]
- gamP (KAI36_03307): glucose PTS system EIICBA or EIICB component [K20118; EC 2.7.1.199]
- ptsG_2 (KAI36_03990): glucose PTS system EIICBA or EIICB component [K20118; EC 2.7.1.199]
- manP_2 (KAI36_05314): mannose PTS system EIIBCA component [K25814; EC 2.7.1.191]

Name of this pathway: Phosphotransferase system (PTS) - Paenibacillus sp. S02
KEGG pathway pasz02060
Class: Environmental Information Processing > Membrane transport
